# Novobiocin biosynthesis - Alteromonas sp. RW2A1
KEGG pathway altr00401
Organism: Alteromonas sp. RW2A1 (Prokaryotes > Bacteria > other Gammaproteobacteria > Alteromonas)
Genes are placed on KEGG's reference pathway by orthology. The organism may not use every step.
Class: Metabolism > Biosynthesis of other secondary metabolites

Reactions
* L-Tyrosine <=> 3-(4-Hydroxyphenyl)pyruvate. L-Tyrosine + 2-Oxoglutarate <=> 3-(4-Hydroxyphenyl)pyruvate + L-Glutamate (R00734, EC 2.6.1.1, 2.6.1.9). Catalysed by aspartate aminotransferase: BM528_05630; histidinol-phosphate aminotransferase: BM528_07190, BM528_15045.
* Prephenate => 3-(4-Hydroxyphenyl)pyruvate. Prephenate + NAD+ <=> 3-(4-Hydroxyphenyl)pyruvate + CO2 + NADH + H+ (R01728, EC 1.3.1.12). Catalysed by chorismate mutase / prephenate dehydrogenase: tyrA (BM528_08280).
